Carbon fixation in photosynthetic organisms - Enterococcus faecium Aus0004
KEGG pathway efc00710
Organism: Enterococcus faecium Aus0004 (Prokaryotes > Bacteria > Bacilli > Enterococcus)
Derived from the reference map by orthology, which does not show that the pathway is active here.
Class: Metabolism > Energy metabolism

Reductive pentose phosphate cycle (Calvin cycle) (module M00165, partly present):
Step 1: CO2 + D-Ribulose 1,5-bisphosphate => 3-Phospho-D-glycerate. Reaction R00024. No gene is listed for this step.
Step 2: 3-Phospho-D-glycerate => 3-Phospho-D-glyceroyl phosphate. ATP + 3-Phospho-D-glycerate <=> ADP + 3-Phospho-D-glyceroyl phosphate (R01512, EC 2.7.2.3). Catalysed by phosphoglycerate kinase: pgk (EFAU004_02075).
Step 3: 3-Phospho-D-glyceroyl phosphate => D-Glyceraldehyde 3-phosphate. D-Glyceraldehyde 3-phosphate + Orthophosphate + NAD+ <=> 3-Phospho-D-glyceroyl phosphate + NADH + H+ (R01061, EC 1.2.1.12). Catalysed by glyceraldehyde 3-phosphate dehydrogenase (phosphorylating): EFAU004_01020, EFAU004_02076.
Step 4: D-Glyceraldehyde 3-phosphate <=> Glycerone phosphate (R01015, EC 5.3.1.1). Catalysed by triosephosphate isomerase (TIM): tpiA (EFAU004_02074).
Step 5: D-Glyceraldehyde 3-phosphate + Glycerone phosphate => D-Fructose 1,6-bisphosphate. D-Fructose 1,6-bisphosphate <=> Glycerone phosphate + D-Glyceraldehyde 3-phosphate (R01068, EC 4.1.2.13). Catalysed by fructose-bisphosphate aldolase, class II: EFAU004_00358, fba (EFAU004_00695), EFAU004_00701.
Step 6: D-Fructose 1,6-bisphosphate => D-Fructose 6-phosphate. D-Fructose 1,6-bisphosphate + H2O <=> D-Fructose 6-phosphate + Orthophosphate (R00762, EC 3.1.3.11). Catalysed by fructose-1,6-bisphosphatase III: EFAU004_02103.
Step 7: D-Fructose 6-phosphate + D-Glyceraldehyde 3-phosphate <=> D-Erythrose 4-phosphate + D-Xylulose 5-phosphate (R01067, EC 2.2.1.1). Catalysed by transketolase: tkt (EFAU004_01009).
Step 8: D-Erythrose 4-phosphate + Glycerone phosphate => Sedoheptulose 1,7-bisphosphate. Sedoheptulose 1,7-bisphosphate <=> Glycerone phosphate + D-Erythrose 4-phosphate (R01829, EC 4.1.2.13). Catalysed by fructose-bisphosphate aldolase, class II: EFAU004_00358, fba, EFAU004_00701.
Step 9: From the product of step 7: D-Erythrose 4-phosphate + D-Fructose 6-phosphate => Sedoheptulose 7-phosphate + D-Glyceraldehyde 3-phosphate. Reaction R08575. No gene is listed for this step.
Step 10: From the product of step 8: Sedoheptulose 1,7-bisphosphate => Sedoheptulose 7-phosphate. Reaction R01845. No gene is listed for this step.
Step 11: Sedoheptulose 7-phosphate + D-Glyceraldehyde 3-phosphate <=> D-Ribose 5-phosphate + D-Xylulose 5-phosphate (R01641, EC 2.2.1.1). Catalysed by transketolase: tkt.
Step 12: D-Ribose 5-phosphate <=> D-Ribulose 5-phosphate (R01056, EC 5.3.1.6). Catalysed by ribose 5-phosphate isomerase A: rpiA (EFAU004_00089).
Step 13: From the product of step 11: D-Xylulose 5-phosphate => D-Ribulose 5-phosphate. D-Ribulose 5-phosphate <=> D-Xylulose 5-phosphate (R01529, EC 5.1.3.1). Catalysed by ribulose-phosphate 3-epimerase: EFAU004_02616.
Step 14: D-Ribulose 5-phosphate => D-Ribulose 1,5-bisphosphate. Reaction R01523. No gene is listed for this step.

Further reactions:
Oxaloacetate => Phosphoenolpyruvate. ATP + Oxaloacetate <=> ADP + Phosphoenolpyruvate + CO2 (R00341, EC 4.1.1.49). Catalysed by phosphoenolpyruvate carboxykinase (ATP): EFAU004_00495.
